Path2Models BMID000000142523: Lysine degradation
Organism: Helicobacter pylori (strain F32)
1 reaction and 1 gene.
The model assigns no subsystems; reactions are grouped by the KEGG pathway of their KEGG reaction, so a group may be only a fragment of its pathway. Arrows are two-way because the pipeline did not curate directions.

reaction | equation | compartment | EC | gene rule | PMID
Acetyl-CoA:acetyl-CoA C-acetyltransferase | CoA + acetoacetyl-CoA(4-) <-> 2 acetyl-CoA(4-) | intracellular | 2.3.1.16, 2.3.1.9 | HPF32_0634 | -